B_caccae (behzadk/ParaGEM): Pyruvate metabolism
Organism: an organism or community that the file does not name
6 reactions and 7 genes.
The model file names no subsystems; reactions are grouped by the subsystem or pathway that their identifiers have in BiGG, VMH, KEGG or MetaCyc, so a group may be only a fragment of its pathway.

1. Acetate kinase (ACKr), EC 2.7.2.15
   Acetate + ATP <-> Acetyl phosphate + ADP  (cytosol)
   Genes: EDM19501_1 or EDM22416_1

2. Phosphotransacetylase (PTAr), EC 2.3.1.8
   Acetyl-CoA + Phosphate <-> Acetyl phosphate + Coenzyme A  (cytosol)
   Genes: EDM19500_1 or EDM21933_1

3. Aldose reductase (acetol) (ALR3)
   Acetol + H+ + Nicotinamide adenine dinucleotide phosphate - reduced -> (S)-Propane-1,2-diol + Nicotinamide adenine dinucleotide phosphate  (cytosol)

4. D-lactate dehydrogenase (LDH_D), EC 1.1.1.28
   D-Lactate + Nicotinamide adenine dinucleotide <-> H+ + Nicotinamide adenine dinucleotide - reduced + Pyruvate  (cytosol)
   Genes: EDM20130_1

5. Pyruvate formate lyase (PFL), EC 2.3.1.54
   Coenzyme A + Pyruvate -> Acetyl-CoA + Formate  (cytosol)
   Genes: EDM20684_1 or (EDM20683_1 and EDM20684_1)

6. Pyruvate Oxidase (2) (POX2)
   H+ + H2O + 1.5 O2 + Phosphate + Pyruvate -> Acetyl phosphate + CO2 + 2 Hydrogen peroxide  (cytosol)